KBase model GCF_000737595.1: genome-scale metabolic model of Synechococcus sp. KORDI-52

The model has 936 reactions, 895 metabolites and 574 genes. Metabolites by compartment: cytosol 843, extracellular space 52.
The model file names no subsystems; reactions are grouped by the subsystem or pathway that their identifiers have in BiGG, VMH, KEGG or MetaCyc, so a group may be only a fragment of its pathway.

Subsystems (reactions, genes):
- Reactions with no subsystem: 198, 161
- Exchange and demand reactions: 55, 0
- Porphyrin and chlorophyll metabolism: 44, 37
- Glycerophospholipid metabolism: 38, 6
- Transport: 35, 20
- Purine metabolism: 34, 30
- Pyrimidine metabolism: 31, 24
- Fatty acid biosynthesis: 30, 12
- Cysteine and methionine metabolism: 22, 19
- Glycolysis / Gluconeogenesis: 21, 24
- Phenylalanine, tyrosine and tryptophan biosynthesis: 19, 19
- Lipopolysaccharide biosynthesis: 18, 9
- Arginine and proline metabolism: 17, 14
- Folate biosynthesis: 16, 11
- Ubiquinone and other terpenoid-quinone biosynthesis: 15, 11
- Glycine, serine and threonine metabolism: 15, 16
- Amino sugar and nucleotide sugar metabolism: 15, 15
- Oxidative Phosphorylation: 14, 16
- Pentose phosphate pathway: 13, 13
- Terpenoid backbone biosynthesis: 12, 7
- Pantothenate and CoA biosynthesis: 11, 8
- Histidine metabolism: 11, 11
- Alanine, aspartate and glutamate metabolism: 11, 12
- Lipopolysaccharide Biosynthesis / Recycling: 10, 0
- Riboflavin metabolism: 9, 6
- Nicotinate and nicotinamide metabolism: 9, 10
- Transport, Inner Membrane: 9, 7
- Glyoxylate and dicarboxylate metabolism: 9, 7
- Valine, leucine and isoleucine biosynthesis: 8, 6
- Peptidoglycan biosynthesis: 7, 4
- Vitamin B6 metabolism: 7, 5
- Lysine biosynthesis: 7, 5
- Cofactor and Prosthetic Group Biosynthesis: 6, 9
- Pyruvate metabolism: 6, 6
- Inorganic Ion Transport and Metabolism: 6, 12
- Streptomycin biosynthesis: 6, 6
- Citrate cycle (TCA cycle): 6, 4
- One carbon pool by folate: 6, 3
- Carbon fixation in photosynthetic organisms: 6, 9
- Glutathione metabolism: 5, 7
- Fructose and mannose metabolism: 5, 5
- Thiamine metabolism: 5, 4
- Starch and sucrose metabolism: 5, 3
- Nitrogen metabolism: 5, 5
- Glycerolipid metabolism: 4, 5
- Propanoate metabolism: 4, 2
- Alternate Carbon Metabolism: 4, 4
- Valine, leucine and isoleucine degradation: 3, 1
- Citric Acid Cycle: 3, 3
- D-Glutamine and D-glutamate metabolism: 3, 3
- Biotin metabolism: 3, 3
- beta-Alanine metabolism: 3, 2
- Phenylalanine metabolism: 2, 2
- Inositol phosphate metabolism: 2, 1
- Transport, extracellular: 2, 2
- Methane metabolism: 2, 3
- Aminobenzoate degradation: 2, 2
- superpathway of chorismate metabolism: 2, 1
- Lipid A-core biosynthesis (E. coli K-12): 2, 1
- adenosylcobalamin biosynthesis II (aerobic): 2, 1
- D-Alanine metabolism: 2, 1
- aerobic respiration I (cytochrome c): 2, 4
- long-chain fatty acid activation: 2, 1
- superpathway of (Kdo)2-lipid A biosynthesis: 1, 1
- (aminomethyl)phosphonate degradation: 1, 2
- Cysteine Metabolism: 1, 2
- Taurine and hypotaurine metabolism: 1, 1
- Transport, Vacuolar: 1, 0
- Purine and Pyrimidine Biosynthesis: 1, 1
- poly(ribitol phosphate) wall teichoic acid biosynthesis I (B. subtilis): 1, 1
- Cyanoamino acid metabolism: 1, 1
- catechol degradation to beta-ketoadipate: 1, 2
- Teichoic acid biosynthesis: 1, 1
- superpathway of phospholipid biosynthesis I (bacteria): 1, 2
- Peptidoglycan Metabolism: 1, 1
- Lipoic acid metabolism: 1, 1
- superoxide radicals degradation: 1, 1
- TCA cycle VII (acetate-producers): 1, 1
- Lysine degradation: 1, 0
- Galactose metabolism: 1, 2
- Oxidoreduction of electron transfer metabolites: 1, 6
- rubber biosynthesis: 1, 1
- Alanine and Aspartate Metabolism: 1, 1
- heterolactic fermentation: 1, 1
- ATP biosynthesis: 1, 6
- Butanoate metabolism: 1, 1
- ophiobolin F biosynthesis: 1, 1
- enterobacterial common antigen biosynthesis: 1, 1
- Quinone Biosynthesis: 1, 1
- Selenocompound metabolism: 1, 1
- Methionine and cysteine metabolism: 1, 1
- Carbon fixation pathways in prokaryotes: 1, 2
- Channel-type facilitator: 1, 2
- Styrene degradation: 1, 1
- trehalose biosynthesis I: 1, 1
- Nucleotide Metabolism: 1, 1
- superpathway of histidine, purine, and pyrimidine biosynthesis: 1, 1
- Transport, Outer Membrane Porin: 1, 1
- Tryptophan metabolism: 1, 1
- pyruvate fermentation to ethanol II: 1, 1
- superpathway of purine nucleotides de novo biosynthesis II: 1, 1
- pentose phosphate pathway (oxidative branch) I: 1, 1
- Fatty acid activation: 1, 1
- L-leucine degradation I: 1, 0
- Toluene degradation: 1, 0
- Lipids: 1, 0
- Sulfur metabolism: 1, 0
- L-isoleucine degradation I: 1, 0
- L-lysine biosynthesis I: 1, 0
- Pentose and glucuronate interconversions: 1, 0
- Synthesis and degradation of ketone bodies: 1, 0
- Fatty acid synthesis: 1, 0
- Valine, leucine, and isoleucine metabolism: 1, 0

Biomass reaction GramNegativeBiomass auto biomass: 35.5403 H2O + 40.1102 ATP + 0.00309647 NAD + 0.00309647 NADP + 0.00309647 CoA + 0.00309647 FAD + 0.00309647 Pyridoxal phosphate + 0.00309647 S-Adenosyl-L-methionine + 0.219088 L-Glutamate + 0.00309647 Heme + 0.00309647 Mn2+ + 0.50987 Glycine + 0.00309647 Zn2+ + 0.427934 L-Alanine + 0.135407 GTP + 0.285438 L-Lysine + 0.200831 L-Aspartate + 0.00309647 GSH + 0.00309647 Sulfate + 0.246697 L-Arginine + 0.0841036 CTP + 0.219088 L-Glutamine + 0.179456 L-Serine + 0.00309647 TPP + 0.00309647 Cu2+ + 0.127801 L-Methionine + 0.0908319 UTP + 0.00309647 Ca2+ + 0.0472019 L-Tryptophan + 0.154519 L-Phenylalanine + 0.120677 L-Tyrosine + 0.0761465 L-Cysteine + 0.00309647 Tetrahydrofolate + 0.00309647 Cl- + 0.375389 L-Leucine + 0.0131037 dATP + 0.00309647 Putrescine + 0.0792636 L-Histidine + 0.184355 L-Proline + 0.200831 L-Asparagine + 0.00309647 Co2+ + 0.352233 L-Valine + 0.211073 L-Threonine + 0.00309647 Calomide + 0.00309647 10-Formyltetrahydrofolate + 0.00309647 K+ + 0.00309647 Riboflavin + 0.0189347 dGTP + 0.00309647 Mg + 0.00309647 Spermidine + 0.241799 L-Isoleucine + 0.00309647 5-Methyltetrahydrofolate + 0.0189347 dCTP + 0.0131037 TTP + 0.00309647 Siroheme + 0.0250106 Bactoprenyl diphosphate + 0.00309647 Fe2+ + 0.00309647 fe3 + 0.00309647 ACP + 0.00309647 2-Demethylmenaquinone 8 + 0.0250106 core oligosaccharide lipid A + 0.00309647 Menaquinone 8 + 0.010648 phosphatidylethanolamine dioctadecanoyl + 0.010648 Phosphatidylglycerol dioctadecanoyl + 0.00309647 Ubiquinone-8 + 0.0250106 Peptidoglycan polymer (n subunits) + 0.010648 Diisoheptadecanoylphosphatidylethanolamine + 0.010648 Dianteisoheptadecanoylphosphatidylethanolamine + 0.010648 Diisoheptadecanoylphosphatidylglycerol + 0.010648 Dianteisoheptadecanoylphosphatidylglycerol + 0.010648 Stearoylcardiolipin (B. subtilis) + 0.010648 Isoheptadecanoylcardiolipin (B. subtilis) + 0.010648 Anteisoheptadecanoylcardiolipin (B. subtilis) + Protein biosynthesis + DNA replication + RNA transcription => 40 ADP + 39.9969 Phosphate + 0.484595 PPi + 40 H+ + 0.00309647 Dimethylbenzimidazole + 0.00309647 Cobinamide + Biomass + 0.00309647 apo-ACP + 0.0250106 Peptidoglycan polymer (n-1 subunits)